Phosphatidylcholine Biosynthesis PC(18:4(6Z,9Z,12Z,15Z)/18:0) (SMP0014539, PW015410)

Organism: Homo sapiens
Category: Metabolite Pathway / Metabolic

Reactions:
1. Ethanolamine + Adenosine triphosphate => Adenosine diphosphate + Hydrogen Ion + O-Phosphoethanolamine; catalysed by Choline kinase alpha (CHKA); EC 2.7.1.82
2. Cytidine triphosphate + O-Phosphoethanolamine => CDP-Ethanolamine + Pyrophosphate; catalysed by Ethanolamine-phosphate cytidylyltransferase (PCYT2); EC 2.7.7.14
3. CDP-Ethanolamine + DG(18:4(6Z,9Z,12Z,15Z)/18:0/0:0) => Cytidine monophosphate + PE(18:4(6Z,9Z,12Z,15Z)/18:0); catalysed by Choline/ethanolaminephosphotransferase 1 (CEPT1)
4. PE(18:4(6Z,9Z,12Z,15Z)/18:0) + S-Adenosylmethionine => S-Adenosylhomocysteine + PE-NMe(18:4(6Z,9Z,12Z,15Z)/18:0); catalysed by Phosphatidylethanolamine N-methyltransferase (PEMT)
5. PE-NMe(18:4(6Z,9Z,12Z,15Z)/18:0) + S-Adenosylmethionine => PE-NMe2(18:4(6Z,9Z,12Z,15Z)/18:0) + S-Adenosylhomocysteine; catalysed by Phosphatidylethanolamine N-methyltransferase (PEMT); EC 2.1.1.71
6. PE-NMe2(18:4(6Z,9Z,12Z,15Z)/18:0) + S-Adenosylmethionine => S-Adenosylhomocysteine + PC(18:4(6Z,9Z,12Z,15Z)/18:0); catalysed by Phosphatidylethanolamine N-methyltransferase (PEMT); EC 2.1.1.71
7. Choline + Adenosine triphosphate => Adenosine diphosphate + Phosphorylcholine; catalysed by Choline kinase alpha (CHKA)
8. Cytidine triphosphate + Phosphorylcholine => CDP-Choline + Pyrophosphate; catalysed by Choline-phosphate cytidylyltransferase A (PCYT1A); EC 2.7.7.15
9. DG(18:4(6Z,9Z,12Z,15Z)/18:0/0:0) + CDP-Choline => Cytidine monophosphate + Hydrogen Ion + PC(18:4(6Z,9Z,12Z,15Z)/18:0); catalysed by Choline/ethanolaminephosphotransferase 1 (CEPT1)
10. PS(18:4(6Z,9Z,12Z,15Z)/18:0) => PE(18:4(6Z,9Z,12Z,15Z)/18:0) + Carbon dioxide; catalysed by Phosphatidylserine decarboxylase proenzyme (PISD)

Proteins:
Phosphatidylethanolamine N-methyltransferase (PEMT, Q9UBM1); Phosphatidylserine decarboxylase proenzyme (PISD, Q9UG56); Ethanolamine-phosphate cytidylyltransferase (PCYT2, Q99447); Choline/ethanolaminephosphotransferase 1 (CEPT1, Q9Y6K0); Choline kinase alpha (CHKA, P35790); Choline-phosphate cytidylyltransferase A (PCYT1A, P49585)

Metabolites:
Adenosine diphosphate; Adenosine triphosphate; CDP-Choline; CDP-Ethanolamine; Carbon dioxide; Choline; Cytidine monophosphate; Cytidine triphosphate; DG(18:4(6Z,9Z,12Z,15Z)/18:0/0:0); Ethanolamine; Hydrogen Ion; O-Phosphoethanolamine; PC(18:4(6Z,9Z,12Z,15Z)/18:0); PE(18:4(6Z,9Z,12Z,15Z)/18:0); PE-NMe(18:4(6Z,9Z,12Z,15Z)/18:0); PE-NMe2(18:4(6Z,9Z,12Z,15Z)/18:0); PS(18:4(6Z,9Z,12Z,15Z)/18:0); Phosphorylcholine; Pyrophosphate; S-Adenosylhomocysteine; S-Adenosylmethionine

Description:
Phosphatidylcholines (PC) are a class of phospholipids that incorporate a phosphocholine headgroup into a diacylglycerol backbone. They are the most abundant phospholipid in eukaryotic cell membranes and has both structural and signalling roles. In eukaryotes, there exist two phosphatidylcholine biosynthesis pathways: the Kennedy pathway and the methylation pathway. The Kennedy pathway begins with the direct phosphorylation of free choline into phosphocholine followed by conversion into CDP-choline and subsequently phosphatidylcholine. It is the major synthesis route in animals. The methylation pathway involves the 3 successive methylations of phosphatidylethanolamine to form phosphatidylcholine. The first reaction of the Kennedy pathway involves the cytosol-localized enzyme choline/ethanolamine kinase catalyzing the conversion of choline into phosphocholine. Second, choline-phosphate cytidylyltransferase, localized to the endoplasmic reticulum membrane, catalyzes the conversion of phosphocholine to CDP-choline. Last, choline/ethanolaminephosphotransferase catalyzes phosphatidylcholine biosynthesis from CDP-choline. It requires either magnesium or manganese ions as cofactors. A parallel Kennedy pathway forms phosphatidylethanolamine from ethanolamine - the only difference being a different enzyme, ethanolamine-phosphate cytidylyltransferase, catalyzing the second step. Phosphatidylethanolamine is also synthesized from phosphatidylserine in the mitochondrial membrane by phosphatidylserine decarboxylase. Phosphatidylethanolamine funnels into the methylation pathway in which phosphatidylethanolamine N-methyltransferase (PEMT) then catalyzes three sequential N-methylation steps to convert phosphatidylethanolamine to phosphatidylcholine. PEMT uses S-adenosyl-L-methionine as a methyl donor.

References:
PMID 19915674, PMID 22791820, PMID 10893425, PMID 24387990, PMID 24387991, PMID 7918629, PMID 9083101, PMID 14702039